Cardiolipin Biosynthesis CL(20:2(11Z,14Z)/16:0/18:0/20:2(11Z,14Z)) (SMP0220659)

Organism: Homo sapiens
Category: Metabolite Pathway / Metabolic

Description
Cardiolipin (CL) is an important component of the inner mitochondrial membrane where it constitutes about 20% of the total lipid composition. It is essential for the optimal function of numerous enzymes that are involved in mitochondrial energy metabolism (Wikipedia). Cardiolipin biosynthesis occurs mainly in the mitochondria, but there also exists an alternative synthesis route for CDP-diacylglycerol that takes place in the endoplasmic reticulum. This second route may supplement this pathway. All membrane-localized enzymes are coloured dark green in the image. First, dihydroxyacetone phosphate (or glycerone phosphate) from glycolysis is used by the cytosolic enzyme glycerol-3-phosphate dehydrogenase [NAD(+)] to synthesize sn-glycerol 3-phosphate. Second, the mitochondrial outer membrane enzyme glycerol-3-phosphate acyltransferase esterifies an acyl-group to the sn-1 position of sn-glycerol 3-phosphate to form 1-acyl-sn-glycerol 3-phosphate (lysophosphatidic acid or LPA). Third, the enzyme 1-acyl-sn-glycerol-3-phosphate acyltransferase converts LPA into phosphatidic acid (PA or 1,2-diacyl-sn-glycerol 3-phosphate) by esterifying an acyl-group to the sn-2 position of the glycerol backbone. PA is then transferred to the inner mitochondrial membrane to continue cardiolipin synthesis. Fourth, magnesium-dependent phosphatidate cytidylyltransferase catalyzes the conversion of PA into CDP-diacylglycerol. Fifth, CDP-diacylglycerol--glycerol-3-phosphate 3-phosphatidyltransferase synthesizes phosphatidylglycerophosphate (PGP). Sixth, phosphatidylglycerophosphatase and protein-tyrosine phosphatase dephosphorylates PGP to form phosphatidylglycerol (PG). Last, cardiolipin synthase catalyzes the synthesis of cardiolipin by transferring a phosphatidyl group from a second CDP-diacylglycerol to PG. It requires a divalent metal cation cofactor.

Reactions among these elements
1. Dihydroxyacetone phosphate + NADH => Glycerol 3-phosphate + NAD; enzyme: Glycerol-3-phosphate dehydrogenase [NAD(+)], cytoplasmic (GPD1)
2. Eicosadienoyl-CoA + Glycerol 3-phosphate => Coenzyme A + LysoPA(20:2(11Z,14Z)/0:0); enzyme: Glycerol-3-phosphate acyltransferase (GPAM)

Proteins
Glycerol-3-phosphate dehydrogenase [NAD(+)], cytoplasmic (GPD1, P21695); 1-Acyl-sn-glycerol-3-phosphate acyltransferase epsilon (AGPAT5, Q9NUQ2); Phosphatidate cytidylyltransferase 2 (CDS2, O95674); CDP-diacylglycerol--glycerol-3-phosphate 3-phosphatidyltransferase, mitochondrial (PGS1, Q32NB8); Phosphatidylglycerophosphatase and protein-tyrosine phosphatase 1 (PTPMT1, Q8WUK0); Cardiolipin synthase (CRLS1, Q9UJA2); Glycerol-3-phosphate acyltransferase

Genes in the diagram
GPAM

Metabolites
Coenzyme A; Cytidine monophosphate; Cytidine triphosphate; Dihydroxyacetone phosphate; Eicosadienoyl-CoA; Glycerol 3-phosphate; Hydrogen Ion; LysoPA(20:2(11Z,14Z)/0:0); NAD; NADH; PA(20:2(11Z,14Z)/16:0); PG(16:0/16:0); Phosphate; Pyrophosphate; Water

References
PMID 16678169, PMID 21173190, PMID 22409430, PMID 16460752, PMID 24549054, PMID 7772607, PMID 14702039, PMID 17974005